# Glutathione metabolism - Xanthomonas citri pv. citri MN10
KEGG pathway xcw00480
Organism: Xanthomonas citri pv. citri MN10 (Prokaryotes > Bacteria > other Gammaproteobacteria > Xanthomonas)
Derived from the reference map by orthology, which does not show that the pathway is active here.
Class: Metabolism > Metabolism of other amino acids

## Glutathione biosynthesis, glutamate => glutathione (module M00118, complete in this genome)
Step 1: L-Glutamate => gamma-L-Glutamyl-L-cysteine. ATP + L-Glutamate + L-Cysteine <=> ADP + Orthophosphate + gamma-L-Glutamyl-L-cysteine (R00894, EC 6.3.2.2). Catalysed by glutamate---cysteine ligase: J162_00847.
Step 2: gamma-L-Glutamyl-L-cysteine => Glutathione. ATP + gamma-L-Glutamyl-L-cysteine + Glycine <=> ADP + Orthophosphate + Glutathione (R00497, EC 6.3.2.3). Catalysed by glutathione synthase: J162_03265.

## Further reactions
- NADPH + Glutathione disulfide => NADP+ + Glutathione. 2 Glutathione + NADP+ <=> Glutathione disulfide + NADPH + H+ (R00115, EC 1.8.1.7). Catalysed by glutathione reductase (NADPH): J162_02918.
- Glutathione => Glutathione disulfide. Hydrogen peroxide + 2 Glutathione <=> Glutathione disulfide + 2 H2O (R00274, EC 1.11.1.9). Catalysed by glutathione peroxidase: J162_01600, J162_01698, J162_04485.
- Glutathione => Cys-Gly + L-Glutamate. Glutathione + H2O <=> Cys-Gly + L-Glutamate (R00494, EC 3.4.19.13). Catalysed by gamma-glutamyltranspeptidase / glutathione hydrolase: J162_02689, J162_03615.
- Cys-Gly => Glycine + L-Cysteine. Cys-Gly + H2O <=> L-Cysteine + Glycine (R00899, EC 3.4.11.1). Catalysed by leucyl aminopeptidase: J162_03718, J162_04119.
- Glutathione + L-Amino acid => (5-L-Glutamyl)-L-amino acid + Cys-Gly. Glutathione + L-Amino acid <=> Cys-Gly + (5-L-Glutamyl)-L-amino acid (R01262, EC 2.3.2.2). Catalysed by gamma-glutamyltranspeptidase / glutathione hydrolase: J162_02689, J162_03615.
- RX + Glutathione => R-S-Glutathione. RX + Glutathione <=> Halide + R-S-Glutathione (R03522, EC 2.5.1.18). Catalysed by glutathione S-transferase: J162_01017, J162_01130, J162_01437, J162_01604, J162_01617, J162_02384, J162_02555, J162_02625, J162_03365, J162_03974, J162_04491.
- R-S-Glutathione => R-S-Cysteinylglycine + L-Glutamate. R-S-Glutathione + H2O <=> R-S-Cysteinylglycine + L-Glutamate (R03916, EC 2.3.2.2). Catalysed by gamma-glutamyltranspeptidase / glutathione hydrolase: J162_02689, J162_03615.
- R-S-Cysteinylglycine => S-Substituted L-cysteine + Glycine. R-S-Cysteinylglycine + H2O <=> S-Substituted L-cysteine + Glycine (R04951, EC 3.4.11.1). Catalysed by leucyl aminopeptidase: J162_03718, J162_04119.
- Glutathione => Glutathione disulfide. 2 Glutathione + ROOH <=> Glutathione disulfide + H2O + ROH (R12578, EC 1.11.1.27). Catalysed by glutaredoxin/glutathione-dependent peroxiredoxin: J162_01280.
- NADP+ => NADPH. Isocitrate + NADP+ <=> 2-Oxoglutarate + CO2 + NADPH + H+ (R00267, EC 1.1.1.42). Catalysed by isocitrate dehydrogenase: J162_03990.
- NADP+ => NADPH. 6-Phospho-D-gluconate + NADP+ <=> D-Ribulose 5-phosphate + CO2 + NADPH + H+ (R01528, EC 1.1.1.44). Catalysed by 6-phosphogluconate dehydrogenase: J162_00797.
- NADP+ => NADPH. beta-D-Glucose 6-phosphate + NADP+ <=> D-Glucono-1,5-lactone 6-phosphate + NADPH + H+ (R02736, EC 1.1.1.363, 1.1.1.49). Catalysed by glucose-6-phosphate 1-dehydrogenase: J162_02220, J162_04213.
- Putrescine => Spermidine. S-Adenosylmethioninamine + Putrescine <=> 5'-Methylthioadenosine + Spermidine (R01920, EC 2.5.1.16). Catalysed by spermidine synthase: J162_04080.
- Cadaverine => Aminopropylcadaverine. S-Adenosylmethioninamine + Cadaverine <=> 5'-Methylthioadenosine + Aminopropylcadaverine (R08359, EC 2.5.1.16). Catalysed by spermidine synthase: J162_04080.

## Compounds on the reference map, across all species
NADPH; NADP+; Acetyl-CoA; L-Glutamate; Glycine; Glutathione; Ascorbate; L-Ornithine; L-Cysteine; Glutathione disulfide; Putrescine; L-Amino acid; Spermidine; gamma-L-Glutamyl-L-cysteine; Spermine; RX; Cys-Gly; Cadaverine; 5-Oxoproline; Trypanothione; R-S-Glutathione; Trypanothione disulfide; Bis-gamma-glutamylcystine; (5-L-Glutamyl)-L-amino acid; Dehydroascorbate; S-Substituted L-cysteine; S-Substituted N-acetyl-L-cysteine; R-S-Cysteinylglycine; Glutathionylspermidine; Glutathionylspermine; Bis(glutathionyl)spermine; Bis(glutathionyl)spermine disulfide; Aminopropylcadaverine; Glutathionylaminopropylcadaverine; Homotrypanothione; Homotrypanothione disulfide; Tryparedoxin; Tryparedoxin disulfide

## Modules complete in this genome
- Glutathione biosynthesis, glutamate => glutathione (M00118)

## Related pathways
- Arginine biosynthesis; Alanine, aspartate and glutamate metabolism; Cysteine and methionine metabolism; Taurine and hypotaurine metabolism; Cyanoamino acid metabolism
